Pseudomonas putida KT2440 (brsynth/rptools): metacyc:glycerol degradation to butanol
Organism: Pseudomonas putida KT2440
6 reactions and 7 genes.

1. R435A649E, EC 5.4.2.1, 5.4.2.11, 5.4.2.12
   3-phospho-D-glycerate ⇌ 2-phospho-D-glycerate  (cytoplasm)
   Genes: GPMI_PSEPK

2. RD3DAA704, EC 4.2.1.11
   2-phospho-D-glycerate ⇌ H2O + phosphoenolpyruvate  (cytoplasm)
   Genes: ENO_PSEPK

3. RC978DBA, EC 2.7.1.40
   H(+) + ADP + phosphoenolpyruvate → pyruvate + ATP  (cytoplasm)
   Genes: Q88EZ9_PSEPK or Q88N54_PSEPK

4. RFDE90BF1, EC 2.7.2.3
   3-phospho-D-glycerate + ATP ⇌ 3-phospho-D-glyceroyl phosphate + ADP  (cytoplasm)
   Genes: PGK_PSEPK

5. R95BAE1CE, EC 1.2.1.12, 1.2.1.59
   H(+) + NADH + 3-phospho-D-glyceroyl phosphate ⇌ D-glyceraldehyde 3-phosphate + NAD(+) + phosphate  (cytoplasm)
   Genes: Q88P44_PSEPK

6. R9FED80B1, EC 5.3.1.1
   D-glyceraldehyde 3-phosphate ⇌ dihydroxyacetone phosphate  (cytoplasm)
   Genes: TPIS_PSEPK

Genes: GPMI_PSEPK, Q88P44_PSEPK, TPIS_PSEPK, Q88EZ9_PSEPK, Q88N54_PSEPK, ENO_PSEPK, PGK_PSEPK